NAD metabolism in Salmonella enterica subsp enterica serovar Montevideo str CT 02035327
Subsystem of AGORA2 Salmonella enterica subsp enterica serovar Montevideo str CT 02035327, a genome-scale metabolic model of Salmonella enterica subsp enterica serovar Montevideo str CT 02035327, version 2.01. It holds 18 reactions and 19 genes.

- L-aspartate + H2O + O2 => Hydrogen peroxide + Ammonium + Oxaloacetate in the cytosol. L-aspartate oxidase (EC 1.4.3.16), encoded by SEEM5327_RS29545.
- L-aspartate + Fumarate => H+ + Iminoaspartate + Succinate in the cytosol. L-aspartate oxidase (EC 1.4.3.16), no gene assigned.
- Dihydroxyacetone phosphate + Iminoaspartate => 2 H2O + phosphate + quinolinate(2-) in the cytosol. quinolinate synthase (EC 4.1.99.-), encoded by 882862.3.858.peg.
- 2 H+ + 5-Phospho-alpha-D-ribose 1-diphosphate + quinolinate(2-) => CO2 + Nicotinate D-ribonucleotide + Diphosphate in the cytosol. Nicotinate-Nucleotide Diphosphorylase (Carboxylating) (EC 2.4.2.19), encoded by 882862.3.2559.peg.
- ATP + H+ + Nicotinate D-ribonucleotide => Deamino-NAD+ + Diphosphate in the cytosol. Nicotinate-Nucleotide Adenylyltransferase (EC 2.7.7.1, 2.7.7.18), encoded by 882862.3.1956.peg.
- ATP + Deamino-NAD+ + Ammonium => AMP + H+ + NAD+ + Diphosphate in the cytosol. NAD synthase (nh3) (EC 6.3.1.5, 6.3.5.1), encoded by 882862.3.287.peg.
- 5,6-Dimethylbenzimidazole + Nicotinate D-ribonucleotide => N1-(5-Phospho-alpha-D-ribosyl)-5,6-dimethylbenzimidazole + H+ + Nicotinate in the cytosol. Nicotinate-nucleotide dimethylbenzimidazole phosphoribosyltransferase (EC 2.4.2.21), encoded by SEEM5327_RS36400.
- H+ + Nicotinate + 5-Phospho-alpha-D-ribose 1-diphosphate => Nicotinate D-ribonucleotide + Diphosphate in the cytosol. NAPRTase (EC 2.4.2.11), encoded by SEEM5327_RS40745.
- H2O + Nicotinate D-ribonucleotide => Nicotinate D-ribonucleoside + phosphate in the cytosol. Nicotinate D-Ribonucleotide Phosphohydrolase (EC 3.1.3.-, 3.1.3.5), encoded by SEEM5327_RS31610 or SEEM5327_RS27360 or SEEM5327_RS35100.
- H+ + Nicotinate + alpha-D-Ribose 1-phosphate <=> Nicotinate D-ribonucleoside + phosphate in the cytosol. nucleotide phosphatase (EC 2.4.2.1), encoded by SEEM5327_RS34825.
- L-aspartate + O2 => Hydrogen peroxide + H+ + Iminoaspartate in the cytosol. L-aspartate oxidase (EC 1.4.3.16), encoded by 882862.3.1272.peg.
- ATP + NAD+ => ADP + H+ + NADP+ in the cytosol. NAD Kinase (EC 2.7.1.23), encoded by SEEM5327_RS44235.
- dTTP + NAD+ => dTDP + H+ + NADP+ in the cytosol. NAD kinase (dTTP) (EC 2.7.1.23), encoded by SEEM5327_RS44235.
- ATP + H+ + NMN => NAD+ + Diphosphate in the cytosol. nicotinamide-nucleotide adenylyltransferase (EC 2.7.7.1, 2.7.7.18), encoded by SEEM5327_RS34855.
- ADP + H+ + NMN => ATP + N-Ribosylnicotinamide in the cytosol. NMN phosphatase (EC 3.1.3.2), encoded by SEEM5327_RS34855.
- phosphate + N-Ribosylnicotinamide <=> H+ + Nicotinamide + alpha-D-Ribose 1-phosphate in the cytosol. Purine-Nucleoside Phosphorylase (EC 2.4.2.-, 2.4.2.1), encoded by SEEM5327_RS34825 or SEEM5327_RS27650.
- H2O + Nicotinamide => Nicotinate + Ammonium in the cytosol. nicotinamidase (EC 3.5.1.19), encoded by SEEM5327_RS24675.
- NAD+ + NADPH <=> NADH + NADP+ in the cytosol. NAD(P) transhydrogenase (B-specific) (EC 1.6.1.1), encoded by SEEM5327_RS27425 or SEEM5327_RS26540 or SEEM5327_RS26535.